m9-EX_fru_e:1.32Context_Model (extrevaro/e-merlin): Inorganic Ion Transport and Metabolism
Organism: Pseudomonas putida KT2440
33 reactions and 68 genes.
The model file names no subsystems; reactions are grouped by the subsystem or pathway that their identifiers have in BiGG, VMH, KEGG or MetaCyc, so a group may be only a fragment of its pathway.

reaction | equation | compartment | EC | gene rule | PMID
CAt6pp: Calcium / sodium antiporter (1:1) | Calcium [cytosol] + Sodium [periplasm] <=> Calcium [periplasm] + Sodium [cytosol] | several | - | PP_0928 | -
CD2abcpp: Cadmium (Cd+2) ABC transporter (periplasm) | ATP C10H12N5O13P3 [cytosol] + Cadmium [cytosol] + H2O [cytosol] => ADP C10H12N5O10P2 [cytosol] + Cadmium [periplasm] + H+ [cytosol] + Phosphate [cytosol] | several | 3.6.3.3, 3.6.3.46 | PP_5139 | -
CD2t3pp: Cadmium (Cd+2) transport out via proton antiport (periplasm) | Cadmium [cytosol] + H+ [periplasm] => Cadmium [periplasm] + H+ [cytosol] | several | - | PP_4774 | -
CU2tpp: Copper transport in via permease (no H+) | Copper [periplasm] => Copper [cytosol] | several | - | - | -
FDMO: FMNH2-dependent monooxygenase | Reduced FMN + Isethionic acid + O2 => FMN C17H19N4O9P + Glycolaldehyde + H2O + H+ + Sulfite | cytosol | 1.14.14.5 | PP_0238 or PP_2765 or PP_3219 | -
FE2t3pp: Iron (Fe+2) transport out via proton antiport (periplasm) | Fe2+ [cytosol] + H+ [periplasm] => Fe2+ [periplasm] + H+ [cytosol] | several | - | PP_4774 | -
FEROpp: Ferroxidase | 4 Fe2+ + 4 H+ + O2 => 4 Iron (Fe3+) + 2 H2O | periplasm | 1.16.3.1 | PP_1082 or PP_2205 or PP_5380 | -
FE3abcpp: Iron (III) transport via ABC system (periplasm to cytoplasm) | ATP C10H12N5O13P3 [cytosol] + Iron (Fe3+) [periplasm] + H2O [cytosol] => ADP C10H12N5O10P2 [cytosol] + Iron (Fe3+) [cytosol] + H+ [cytosol] + Phosphate [cytosol] | several | 3.6.3.30 | (PP_1078 and PP_4881 and PP_4882) or (PP_1078 and PP_5195 and PP_5196) | -
HG2t3pp: Mercury (Hg+2) transport out via proton antiport (periplasm) | H+ [periplasm] + Mercury charged 2 Hg [cytosol] => H+ [cytosol] + Mercury charged 2 Hg [periplasm] | several | - | PP_4774 | -
MG2tpp: Magnesium (+2) transport in via diffusion | Magnesium [periplasm] => Magnesium [cytosol] | several | - | PP_1843 or PP_4471 | -
MG2uabcpp: Magnesium (Mg+2) ABC transporter (ubtake, periplasm) | ATP C10H12N5O13P3 [cytosol] + H2O [cytosol] + Magnesium [periplasm] => ADP C10H12N5O10P2 [cytosol] + H+ [cytosol] + Magnesium [cytosol] + Phosphate [cytosol] | several | 3.6.3.2 | PP_2645 | -
NAt3_1p5pp: Sodium proton antiporter (H:NA is 1.5) (periplasm) | 3 H+ [periplasm] + 2 Sodium [cytosol] => 3 H+ [cytosol] + 2 Sodium [periplasm] | several | - | PP_4031 | -
NAt3_2pp: Sodium proton antiporter (H:NA is 2) (periplasm) | 2 H+ [periplasm] + Sodium [cytosol] => 2 H+ [cytosol] + Sodium [periplasm] | several | - | PP_1132 or PP_3958 | -
NH4tpp: Ammonia reversible transport (periplasm) | Ammonium [periplasm] <=> Ammonium [cytosol] | several | - | PP_2106 or PP_5233 | -
NO2t2rpp: Nitrite transport in via proton symport, reversible (periplasm) | H+ [periplasm] + Nitrite [periplasm] <=> H+ [cytosol] + Nitrite [cytosol] | several | - | PP_1156 or PP_2092 | -
O2tpp: O2 transport via diffusion (periplasm) | O2 [periplasm] <=> O2 [cytosol] | several | - | PP_s0001 | -
PIt2rpp: Phosphate reversible transport via symport (periplasm) | H+ [periplasm] + Phosphate [periplasm] <=> H+ [cytosol] + Phosphate [cytosol] | several | - | PP_1373 or PP_4103 | -
PIuabcpp: Phosphate transport via ABC system (uptake, periplasm) | ATP C10H12N5O13P3 [cytosol] + H2O [cytosol] + Phosphate [periplasm] => ADP C10H12N5O10P2 [cytosol] + H+ [cytosol] + 2 Phosphate [cytosol] | several | 3.6.3.27 | (PP_2656 and PP_2657 and PP_2658 and PP_2659) or (PP_5326 and PP_5327 and PP_5328 and PP_5329) | -
SO4t2pp: Sulfate transport in via proton symport (periplasm to cytoplasm) | H+ [periplasm] + Sulfate [periplasm] => H+ [cytosol] + Sulfate [cytosol] | several | - | PP_0718 or PP_1407 | -
ASR: Arsenate reductase | Arsenate + 2 Reduced glutathione => Arsenite + Oxidized glutathione + H2O | cytosol | 1.20.4.1 | PP_1645 or PP_1928 or PP_2716 | -
CLt3_2pp: Chloride transport out via proton antiport (2:1) (periplasm) | 2 Chloride [periplasm] + H+ [cytosol] => 2 Chloride [cytosol] + H+ [periplasm] | several | - | PP_3959 | -
Kt2pp: Potassium transport in via proton symport (periplasm) | H+ [periplasm] + Potassium [periplasm] => H+ [cytosol] + Potassium [cytosol] | several | - | PP_1200 or (PP_0065 and PP_3953) or (PP_0065 and PP_4507) | -
Kt3pp: Potassium transport out via proton antiport (periplasm) | H+ [periplasm] + Potassium [cytosol] => H+ [cytosol] + Potassium [periplasm] | several | - | PP_0713 or PP_3311 or PP_5066 or PP_5246 or (PP_2225 and PP_2226 and PP_2227 and PP_2228 and PP_2229 and PP_2230) | -
MN2t3pp: Manganese (Mn+2) transport out via proton antiport (periplasm) | H+ [periplasm] + Manganese [cytosol] => H+ [cytosol] + Manganese [periplasm] | several | - | PP_4774 | -
MNabc_1: Manganese Mn2 transport via ABC system periplasm | ATP C10H12N5O13P3 [cytosol] + H2O [cytosol] + Manganese [periplasm] => ADP C10H12N5O10P2 [cytosol] + H+ [cytosol] + Manganese [cytosol] + Phosphate [cytosol] | several | 3.6.3.35 | PP_3801 and PP_3802 and PP_3803 | -
NI2t3pp: Nickle (Ni+2) transport out via proton antiport (periplasm) | H+ [periplasm] + Nickel [cytosol] => H+ [cytosol] + Nickel [periplasm] | several | - | PP_4774 | -
NI2tpp: Nickel (+2) transport in via permease (no H+) | Nickel [periplasm] => Nickel [cytosol] | several | - | PP_1843 | -
NI2uabcpp: Nickel transport via ABC system (uptake, periplasm) | ATP C10H12N5O13P3 [cytosol] + H2O [cytosol] + Nickel [periplasm] => ADP C10H12N5O10P2 [cytosol] + H+ [cytosol] + Nickel [cytosol] + Phosphate [cytosol] | several | 3.6.3.24 | PP_2645 or (PP_3342 and PP_3343 and PP_3344 and PP_3345 and PP_3346) | -
ZN2abcpp: Zinc (Zn+2) ABC transporter, efflux (periplasm) | ATP C10H12N5O13P3 [cytosol] + H2O [cytosol] + Zinc [cytosol] => ADP C10H12N5O10P2 [cytosol] + H+ [cytosol] + Phosphate [cytosol] + Zinc [periplasm] | several | 3.6.3.5 | PP_0041 or PP_5139 | -
ZNabcpp: Zinc (Zn+2) transport via ABC system (periplasm) | ATP C10H12N5O13P3 [cytosol] + H2O [cytosol] + Zinc [periplasm] => ADP C10H12N5O10P2 [cytosol] + H+ [cytosol] + Phosphate [cytosol] + Zinc [cytosol] | several | 3.6.3.5 | (PP_0117 and PP_0118 and PP_0120) or (PP_3801 and PP_3802 and PP_3803) | -
ZN2t3pp: Zinc (Zn+2) transport out via proton antiport (periplasm) | H+ [periplasm] + Zinc [cytosol] => H+ [cytosol] + Zinc [periplasm] | several | - | PP_4774 | -
COBALT2t3pp: Cobalt (Co+2) transport out via proton antiport (periplasm) | Co2+ [cytosol] + H+ [periplasm] => Co2+ [periplasm] + H+ [cytosol] | several | - | PP_4774 | -
COBALT2tpp: Cobalt transport in via permease (no H+) | Co2+ [periplasm] => Co2+ [cytosol] | several | - | PP_1843 or PP_2955 | -